One subsystem of NT5038 (franciscozorrilla/melanie_screen_GEMs), a genome-scale metabolic model of an organism or community that the file does not name: 3 reactions and 1 gene.
The model file names no subsystems; reactions are grouped by the subsystem or pathway that their identifiers have in BiGG, VMH, KEGG or MetaCyc, so a group may be only a fragment of its pathway.

1. Glyoxalate carboligase, EC 4.1.1.47
   2 Glyoxylate + H+ => 2-Hydroxy-3-oxopropanoate + CO2  (cytosol)

2. Glycerate kinase, EC 2.7.1.31
   ATP + (R)-Glycerate => 3-Phospho-D-glycerate + ADP + H+  (cytosol)
   Genes: NZ_LR793266_1_538

3. Glycolate dehydrogenase (NAD), EC 1.1.1.79
   Glyoxylate + H+ + Nicotinamide adenine dinucleotide - reduced => Glycolate + Nicotinamide adenine dinucleotide  (cytosol)

Subsystem: Glyoxylate Metabolism